# Novobiocin biosynthesis - Serratia sp. FGI94
KEGG pathway smaf00401
Organism: Serratia sp. FGI94 (Prokaryotes > Bacteria > Enterobacteria > Serratia)
Projected from a reference pathway through KEGG orthologs, so not all of it need apply to this organism.
Class: Metabolism > Biosynthesis of other secondary metabolites

[Reactions]
- L-Tyrosine <=> 3-(4-Hydroxyphenyl)pyruvate. L-Tyrosine + 2-Oxoglutarate <=> 3-(4-Hydroxyphenyl)pyruvate + L-Glutamate (R00734, EC 2.6.1.1, 2.6.1.57, 2.6.1.9). Catalysed by aspartate aminotransferase: D781_1635; histidinol-phosphate aminotransferase: D781_1521, D781_2185; aromatic-amino-acid transaminase: D781_4179.
- Prephenate => 3-(4-Hydroxyphenyl)pyruvate. Prephenate + NAD+ <=> 3-(4-Hydroxyphenyl)pyruvate + CO2 + NADH + H+ (R01728, EC 1.3.1.12). Catalysed by chorismate mutase / prephenate dehydrogenase: D781_0840.
